AGORA2 Streptococcus mutans TCI 78: Urea cycle
Organism: Streptococcus mutans TCI 78
7 reactions and 8 genes.

- Acetyl-CoA + L-glutamate → N-acetyl-L-glutamate(2-) + CoA + H+ in the cytosol. N-acetylglutamate synthase (EC 2.3.1.1), encoded by K5C_RS0103010. MetaNetX MNXR30582.
- 2-acetamido-5-oxopentanoate + NADP+ + phosphate ⇌ N-acetyl-L-gamma-glutamyl phosphate(3-) + H+ + NADPH in the cytosol. N-acetyl-g-glutamyl-phosphate reductase (EC 1.2.1.38), encoded by WP_019318749.1 or K5C_RS0103005. MetaNetX MNXR571.
- L-Glutamate 5-semialdehyde → 1-Pyrroline-5-carboxylate + H2O + H+ in the cytosol. L-Glutamate 5-Semialdehyde Dehydratase (Spontaneous), no gene assigned. Rhea 28237; KEGG R03314; MetaNetX MNXR99897.
- L-arginine + Glycine ⇌ guanidinoacetic acid + Ornithine in the cytosol. Glycine Amidinotransferase, Cytosolic (EC 2.1.4.1), encoded by K5C_RS0102210. MetaNetX MNXR100312.
- Carbamoyl phosphate + Ornithine ⇌ L-citrulline + H+ + phosphate in the cytosol. ornithine carbamoyltransferase (EC 2.1.3.3), encoded by K5C_RS0102545 or WP_002264700.1. MetaNetX MNXR51003.
- H+ + Ornithine → CO2 + Putrescine in the cytosol. Ornithine Decarboxylase (EC 4.1.1.17), encoded by WP_019319434.1 or K5C_RS0107740. Rhea 22967; KEGG R00670; MetaNetX MNXR102209.
- S-Adenosylmethioninamine + Putrescine → 5-Methylthioadenosine + H+ + Spermidine in the cytosol. Spermidine Synthase (EC 2.5.1.16), no gene assigned. KEGG R01920; MetaNetX MNXR95860.